Methane metabolism - Mesorhizobium sp. AaZ16
KEGG pathway meaa00680
Organism: Mesorhizobium sp. AaZ16 (Prokaryotes > Bacteria > Alphaproteobacteria > Mesorhizobium)
Derived from the reference map by orthology, which does not show that the pathway is active here.
Class: Metabolism > Energy metabolism

[Serine biosynthesis, glycerate-3P => serine (module M00020, complete in this genome)]
(1) 3-Phospho-D-glycerate => 3-Phosphonooxypyruvate. 3-Phospho-D-glycerate + NAD+ <=> 3-Phosphonooxypyruvate + NADH + H+ (R01513, EC 1.1.1.95). Catalysed by D-3-phosphoglycerate dehydrogenase / 2-oxoglutarate reductase: ACG873_13130, serA (ACG873_22285), ACG873_26420.
(2) 3-Phosphonooxypyruvate => O-Phospho-L-serine. O-Phospho-L-serine + 2-Oxoglutarate <=> 3-Phosphonooxypyruvate + L-Glutamate (R04173, EC 2.6.1.52). Catalysed by phosphoserine aminotransferase: ACG873_22290.
(3) O-Phospho-L-serine => L-Serine. O-Phospho-L-serine + H2O <=> L-Serine + Orthophosphate (R00582, EC 3.1.3.3). Catalysed by phosphoserine phosphatase: serB (ACG873_15395).

[Formaldehyde assimilation, serine pathway (module M00346, partly present)]
(1) Glycine => L-Serine. 5,10-Methylenetetrahydrofolate + Glycine + H2O <=> Tetrahydrofolate + L-Serine (R00945, EC 2.1.2.1). Catalysed by glycine hydroxymethyltransferase: glyA (ACG873_08500), glyA (ACG873_32430).
(2) L-Serine => Hydroxypyruvate. L-Serine + Glyoxylate <=> Hydroxypyruvate + Glycine (R00588, EC 2.6.1.45). Catalysed by alanine-glyoxylate transaminase / serine-glyoxylate transaminase / serine-pyruvate transaminase: ACG873_00695.
(3) Hydroxypyruvate => D-Glycerate. Reaction R01388. No gene is listed for this step.
(4) D-Glycerate => 2-Phospho-D-glycerate. D-Glycerate + ATP <=> 2-Phospho-D-glycerate + ADP (R08572, EC 2.7.1.165). Catalysed by glycerate 2-kinase: ACG873_19810.
(5) 2-Phospho-D-glycerate <=> Phosphoenolpyruvate. 2-Phospho-D-glycerate <=> Phosphoenolpyruvate + H2O (R00658, EC 4.2.1.11). Catalysed by enolase 1/2/3: eno (ACG873_10745).
(6) Phosphoenolpyruvate => Oxaloacetate. Reaction R00345. No gene is listed for this step.
(7) Oxaloacetate => (S)-Malate. (S)-Malate + NAD+ <=> Oxaloacetate + NADH + H+ (R00342, EC 1.1.1.37). Catalysed by malate dehydrogenase: mdh (ACG873_23705).
(8) (S)-Malate => L-Malyl-CoA. Reaction R01256. No gene is listed for this step.
(9) L-Malyl-CoA => Glyoxylate. Reaction R00473. No gene is listed for this step.
(10) Glyoxylate => Glycine. Reaction R00588 (ACG873_00695), as in step 2 of module M00346.

[Formaldehyde assimilation, ribulose monophosphate pathway (module M00345, partly present)]
(1) D-Ribulose 5-phosphate + Formaldehyde => D-arabino-Hex-3-ulose 6-phosphate. Reaction R05338. No gene is listed for this step.
(2) D-arabino-Hex-3-ulose 6-phosphate <=> D-Fructose 6-phosphate (R05339, EC 5.3.1.27). Catalysed by 6-phospho-3-hexuloisomerase: hxlB (ACG873_23240).
(3) D-Fructose 6-phosphate => D-Fructose 1,6-bisphosphate. ATP + D-Fructose 6-phosphate <=> ADP + D-Fructose 1,6-bisphosphate (R00756, EC 2.7.1.11). Catalysed by ATP-dependent phosphofructokinase / diphosphate-dependent phosphofructokinase: ACG873_20020.
(4) D-Fructose 1,6-bisphosphate <=> D-Glyceraldehyde 3-phosphate. D-Fructose 1,6-bisphosphate <=> Glycerone phosphate + D-Glyceraldehyde 3-phosphate (R01068, EC 4.1.2.13). Catalysed by fructose-bisphosphate aldolase, class I: ACG873_21945; fructose-bisphosphate aldolase, class II: fba (ACG873_04630).

[Methanofuran biosynthesis (module M00935, partly present)]
(1) D-Glyceraldehyde 3-phosphate => (5-Formylfuran-3-yl)methyl phosphate. (5-Formylfuran-3-yl)methyl phosphate + Orthophosphate + 2 H2O <=> 2 D-Glyceraldehyde 3-phosphate (R10935, EC 4.2.3.153). Catalysed by (5-formylfuran-3-yl)methyl phosphate synthase: ACG873_04685.
(2) (5-Formylfuran-3-yl)methyl phosphate => [5-(Aminomethyl)furan-3-yl]methyl phosphate. Reaction R11038. No gene is listed for this step.
(3) [5-(Aminomethyl)furan-3-yl]methyl phosphate => [5-(Aminomethyl)furan-3-yl]methyl diphosphate. [5-(Aminomethyl)furan-3-yl]methyl phosphate + ATP <=> [5-(Aminomethyl)furan-3-yl]methyl diphosphate + ADP (R11039, EC 2.7.4.31). Catalysed by 5-(aminomethyl)-3-furanmethanol phosphate kinase: ACG873_04690.
(4) New starting compound: L-Tyrosine => Tyramine. Reaction R00736. No gene is listed for this step.
(5) Tyramine => gamma-Glutamyltyramine. Reaction R10902. No gene is listed for this step.
(6) [5-(Aminomethyl)furan-3-yl]methyl diphosphate + gamma-Glutamyltyramine => (4-{4-[2-(gamma-L-Glutamylamino)ethyl]phenoxymethyl}furan-2-yl)methanamine. [5-(Aminomethyl)furan-3-yl]methyl diphosphate + gamma-Glutamyltyramine <=> (4-{4-[2-(gamma-L-Glutamylamino)ethyl]phenoxymethyl}furan-2-yl)methanamine + Diphosphate (R11040, EC 2.5.1.131). Catalysed by (4-(4-[2-(gamma-L-glutamylamino)ethyl]phenoxymethyl)furan-2-yl)methanamine synthase: ACG873_04715.

[Further reactions]
  CO2 => Formylmethanofuran. Formylmethanofuran + 2 Oxidized ferredoxin + H2O <=> Methanofuran + 2 Reduced ferredoxin + CO2 + 2 H+ (R03015, EC 1.2.7.12). Catalysed by formylmethanofuran dehydrogenase subunit A: ACG873_04785; formylmethanofuran dehydrogenase subunit B: ACG873_04780; formylmethanofuran dehydrogenase subunit C: ACG873_04795.
  Formylmethanofuran => 5-Formyl-5,6,7,8-tetrahydromethanopterin. Formylmethanofuran + 5,6,7,8-Tetrahydromethanopterin <=> Methanofuran + 5-Formyl-5,6,7,8-tetrahydromethanopterin (R03390, EC 2.3.1.101). Catalysed by formylmethanofuran--tetrahydromethanopterin N-formyltransferase: fhcD (ACG873_04790).
  5-Formyl-5,6,7,8-tetrahydromethanopterin <=> 5,10-Methenyltetrahydromethanopterin. 5,10-Methenyltetrahydromethanopterin + H2O <=> 5-Formyl-5,6,7,8-tetrahydromethanopterin + H+ (R03464, EC 3.5.4.27). Catalysed by methenyltetrahydromethanopterin cyclohydrolase: mch (ACG873_04740).
  Acetate <=> Acetyl-CoA. ATP + Acetate + CoA <=> AMP + Diphosphate + Acetyl-CoA (R00235, EC 6.2.1.1). Catalysed by acetyl-CoA synthetase: ACG873_20495, acs (ACG873_23040).
  (2R)-3-Sulfolactate => 3-Sulfopyruvate. (2R)-3-Sulfolactate + NAD+ <=> 3-Sulfopyruvate + NADH + H+ (R07136, EC 1.1.1.37). Catalysed by malate dehydrogenase: mdh.
  Trimethylamine => 2-(Methylthio)ethanesulfonate. Trimethylamine + Coenzyme M <=> 2-(Methylthio)ethanesulfonate + Dimethylamine (R09124, EC 2.1.1.250). Catalysed by trimethylamine---corrinoid protein Co-methyltransferase: ACG873_07605, ACG873_14265, ACG873_14335, ACG873_16040, ACG873_25470, ACG873_25565, ACG873_29350, ACG873_32030.
  D-Fructose 1,6-bisphosphate => D-Fructose 6-phosphate. D-Fructose 1,6-bisphosphate + H2O <=> D-Fructose 6-phosphate + Orthophosphate (R00762, EC 3.1.3.11). Catalysed by fructose-1,6-bisphosphatase I: ACG873_04645; fructose-1,6-bisphosphatase II / sedoheptulose-1,7-bisphosphatase: glpX (ACG873_10925).
  Methanol => Formaldehyde. Methanol + 2 Ferricytochrome cL <=> Formaldehyde + 2 Ferrocytochrome cL + 2 H+ (R01146, EC 1.1.2.10). Catalysed by lanthanide-dependent methanol dehydrogenase: ACG873_04560.
  L-Serine => 5,10-Methylenetetrahydromethanopterin. L-Serine + 5,6,7,8-Tetrahydromethanopterin <=> 5,10-Methylenetetrahydromethanopterin + Glycine + H2O (R09099, EC 2.1.2.1). Catalysed by glycine hydroxymethyltransferase: glyA.
  5,10-Methylenetetrahydromethanopterin => 5,10-Methenyltetrahydromethanopterin. 5,10-Methylenetetrahydromethanopterin + NADP+ <=> 5,10-Methenyltetrahydromethanopterin + NADPH (R08059, EC 1.5.1.-). Catalysed by methylene-tetrahydromethanopterin dehydrogenase: ACG873_04750.
  Formate => CO2. Formate + NAD+ <=> H+ + CO2 + NADH (R00519, EC 1.17.1.9). Catalysed by formate dehydrogenase: ACG873_00445; formate dehydrogenase major subunit: fdhF (ACG873_29275); formate dehydrogenase iron-sulfur subunit: fdxH (ACG873_20105), ACG873_29280; formate dehydrogenase subunit delta: ACG873_29265; formate dehydrogenase subunit gamma: ACG873_20110, ACG873_29285.
  Formylmethanofuran => Formate. Formylmethanofuran + H2O <=> Formate + Methanofuran (R08060, EC 1.2.7.12). Catalysed by formylmethanofuran dehydrogenase subunit A: ACG873_04785; formylmethanofuran dehydrogenase subunit B: ACG873_04780; formylmethanofuran dehydrogenase subunit C: ACG873_04795.
  S-(Hydroxymethyl)glutathione => S-Formylglutathione. S-(Hydroxymethyl)glutathione + NAD+ <=> S-Formylglutathione + NADH + H+ (R06983, EC 1.1.1.284). Catalysed by S-(hydroxymethyl)glutathione dehydrogenase / alcohol dehydrogenase: ACG873_11560.
  S-Formylglutathione => Formate. S-Formylglutathione + H2O <=> Formate + Glutathione (R00527, EC 3.1.2.12). Catalysed by S-formylglutathione hydrolase: fghA (ACG873_09625).
  5,6,7,8-Tetrahydromethanopterin + Formaldehyde => 5,10-Methylenetetrahydromethanopterin. 5,6,7,8-Tetrahydromethanopterin + Formaldehyde <=> 5,10-Methylenetetrahydromethanopterin + H2O (R08058, EC 4.2.1.147). Catalysed by 5,6,7,8-tetrahydromethanopterin hydro-lyase: fae (ACG873_04725).
  N-Methyl-L-glutamate => Formaldehyde. N-Methyl-L-glutamate + Acceptor + H2O <=> L-Glutamate + Formaldehyde + Reduced acceptor (R00609, EC 1.5.99.5). Catalysed by methylglutamate dehydrogenase subunit A: ACG873_13750, ACG873_14520; methylglutamate dehydrogenase subunit B: ACG873_13755, ACG873_14525; methylglutamate dehydrogenase subunit C: ACG873_13760, ACG873_14530; methylglutamate dehydrogenase subunit D: ACG873_13765, soxG (ACG873_14535).

[Modules complete in this genome]
  Serine biosynthesis, glycerate-3P => serine (M00020)
